Cardiolipin Biosynthesis CL(8:0/15:0/a-15:0/i-24:0) (SMP0231822)

Organism: Homo sapiens
Category: Metabolite Pathway / Metabolic

Description
Cardiolipin (CL) is an important component of the inner mitochondrial membrane where it constitutes about 20% of the total lipid composition. It is essential for the optimal function of numerous enzymes that are involved in mitochondrial energy metabolism (Wikipedia). Cardiolipin biosynthesis occurs mainly in the mitochondria, but there also exists an alternative synthesis route for CDP-diacylglycerol that takes place in the endoplasmic reticulum. This second route may supplement this pathway. All membrane-localized enzymes are coloured dark green in the image. First, dihydroxyacetone phosphate (or glycerone phosphate) from glycolysis is used by the cytosolic enzyme glycerol-3-phosphate dehydrogenase [NAD(+)] to synthesize sn-glycerol 3-phosphate. Second, the mitochondrial outer membrane enzyme glycerol-3-phosphate acyltransferase esterifies an acyl-group to the sn-1 position of sn-glycerol 3-phosphate to form 1-acyl-sn-glycerol 3-phosphate (lysophosphatidic acid or LPA). Third, the enzyme 1-acyl-sn-glycerol-3-phosphate acyltransferase converts LPA into phosphatidic acid (PA or 1,2-diacyl-sn-glycerol 3-phosphate) by esterifying an acyl-group to the sn-2 position of the glycerol backbone. PA is then transferred to the inner mitochondrial membrane to continue cardiolipin synthesis. Fourth, magnesium-dependent phosphatidate cytidylyltransferase catalyzes the conversion of PA into CDP-diacylglycerol. Fifth, CDP-diacylglycerol--glycerol-3-phosphate 3-phosphatidyltransferase synthesizes phosphatidylglycerophosphate (PGP). Sixth, phosphatidylglycerophosphatase and protein-tyrosine phosphatase dephosphorylates PGP to form phosphatidylglycerol (PG). Last, cardiolipin synthase catalyzes the synthesis of cardiolipin by transferring a phosphatidyl group from a second CDP-diacylglycerol to PG. It requires a divalent metal cation cofactor.

Proteins
Glycerol-3-phosphate dehydrogenase [NAD(+)], cytoplasmic (GPD1, P21695); 1-Acyl-sn-glycerol-3-phosphate acyltransferase epsilon (AGPAT5, Q9NUQ2); Phosphatidate cytidylyltransferase 2 (CDS2, O95674); CDP-diacylglycerol--glycerol-3-phosphate 3-phosphatidyltransferase, mitochondrial (PGS1, Q32NB8); Phosphatidylglycerophosphatase and protein-tyrosine phosphatase 1 (PTPMT1, Q8WUK0); Cardiolipin synthase (CRLS1, Q9UJA2); Glycerol-3-phosphate acyltransferase

Genes in the diagram
GPAM

Metabolites
CDP-DG(a-15:0/i-24:0); Coenzyme A; Cytidine monophosphate; Cytidine triphosphate; Dihydroxyacetone phosphate; Glycerol 3-phosphate; Hydrogen Ion; LysoPA(8:0/0:0); NAD; NADH; Octanoyl-CoA; PA(8:0/15:0); Pentadecanoyl-CoA; PG(16:0/16:0); Phosphate; Pyrophosphate; Water

Reactions among these elements
1. Dihydroxyacetone phosphate + NADH => Glycerol 3-phosphate + NAD; catalyst: Glycerol-3-phosphate dehydrogenase [NAD(+)], cytoplasmic (GPD1)
2. Octanoyl-CoA + Glycerol 3-phosphate => Coenzyme A + LysoPA(8:0/0:0); catalyst: Glycerol-3-phosphate acyltransferase (GPAM)
3. LysoPA(8:0/0:0) + Pentadecanoyl-CoA => Coenzyme A + PA(8:0/15:0); catalyst: 1-Acyl-sn-glycerol-3-phosphate acyltransferase epsilon

References
PMID 16678169, PMID 21173190, PMID 22409430, PMID 16460752, PMID 24549054, PMID 7772607, PMID 14702039, PMID 17974005